De Novo Triacylglycerol Biosynthesis TG(i-24:0/i-15:0/14:0) (SMP0043063, PW043967)

Organism: Homo sapiens
Category: Metabolic

Summary:
A triglyceride (TG, triacylglycerol, TAG, or triacylglyceride) is an ester derived from glycerol and three fatty acids. Triglycerides are the main constituents of body fat in humans and other animals, as well as vegetable fat. They are also present in the blood to enable the bidirectional transference of adipose fat and blood glucose from the liver, and are a major component of human skin oils. (Wikipedia) De novo biosynthesis of triglycerides is also known as the phosphatidic acid pathway, and it is mainly associated with the liver and adipose tissue. All membrane-localized enzymes are coloured dark green in the image. First, dihydroxyacetone phosphate (or glycerone phosphate) from glycolysis is used by the cytosolic enzyme glycerol-3-phosphate dehydrogenase [NAD(+)] to synthesize sn-glycerol 3-phosphate. Second, the mitochondrial outer membrane enzyme glycerol-3-phosphate acyltransferase esterifies an acyl-group to the sn-1 position of sn-glycerol 3-phosphate to form 1-acyl-sn-glycerol 3-phosphate (lysophosphatidic acid or LPA). The next three steps are localized to the endoplasmic reticulum membrane. The enzyme 1-acyl-sn-glycerol-3-phosphate acyltransferase converts LPA into phosphatidic acid (1,2-diacyl-sn-glycerol 3-phosphate) by esterifying an acyl-group to the sn-2 position of the glycerol backbone. Next, magnesium-dependent phosphatidate phosphatase catalyzes the conversion of phosphatidic acid into diacylglycerol. Last, the enzyme diacylglycerol O-acyltransferase synthesizes triacylglycerol from diacylglycerol and a fatty acyl-CoA.

Steps:
1. NADH + Dihydroxyacetone phosphate + Hydrogen Ion => NAD + Glycerol 3-phosphate; catalyst: Glycerol-3-phosphate dehydrogenase [NAD(+)], cytoplasmic (GPD1)
2. Isotetracosanoyl-CoA + Glycerol 3-phosphate => Coenzyme A + LPA(i-24:0/0:0); catalyst: Glycerol-3-phosphate acyltransferase 1, mitochondrial (GPAM)
3. Isopentadecanoyl-CoA + LPA(i-24:0/0:0) => Coenzyme A + PA(i-24:0/i-15:0); catalyst: 1-acyl-sn-glycerol-3-phosphate acyltransferase alpha (AGPAT1)
4. Water + PA(i-24:0/i-15:0) => DG(i-24:0/i-15:0/0:0) + Phosphate; catalyst: Phosphatidate phosphatase LPIN1 (LPIN1)
5. DG(i-24:0/i-15:0/0:0) + Tetradecanoyl-CoA => Coenzyme A + TG(i-24:0/i-15:0/14:0); catalyst: Diacylglycerol O-acyltransferase 1 (DGAT1)

Linked pathways:
Glycolysis via Dihydroxyacetone phosphate

Proteins:
Glycerol-3-phosphate acyltransferase 1, mitochondrial (GPAM, Q9HCL2); Glycerol-3-phosphate dehydrogenase [NAD(+)], cytoplasmic (GPD1, P21695); 1-acyl-sn-glycerol-3-phosphate acyltransferase alpha (AGPAT1, Q99943); Diacylglycerol O-acyltransferase 1 (DGAT1, O75907); Phosphatidate phosphatase LPIN1 (LPIN1, Q14693)

Metabolites:
Coenzyme A; DG(i-24:0/i-15:0/0:0); Dihydroxyacetone phosphate; Glycerol 3-phosphate; Hydrogen Ion; Isopentadecanoyl-CoA; Isotetracosanoyl-CoA; LPA(i-24:0/0:0); NAD; NADH; PA(i-24:0/i-15:0); Phosphate; TG(i-24:0/i-15:0/14:0); Tetradecanoyl-CoA; Water

References:
PMID 18238778, PMID 21873652, PMID 16214399, PMID 8944226, PMID 24549054, PMID 7772607, PMID 14702039, PMID 17974005